2-Oxocarboxylic acid metabolism - Phasianus colchicus (Ring-necked pheasant)
KEGG pathway pcoc01210
Organism: Phasianus colchicus (Ring-necked pheasant) (Eukaryotes > Animals > Birds > Galliformes)
Genes are placed on KEGG's reference pathway by orthology. The organism may not use every step.
Class: Pathway map

## Citrate cycle, first carbon oxidation, oxaloacetate => 2-oxoglutarate (module M00010, complete in this genome)
1. Oxaloacetate + Acetyl-CoA => Citrate. Citrate + CoA <=> Acetyl-CoA + H2O + Oxaloacetate (R00351, EC 2.3.3.1). Catalysed by citrate synthase: CS (116239825).
2. Citrate => Isocitrate. Citrate <=> cis-Aconitate + H2O (R01325, EC 4.2.1.3). Catalysed by aconitate hydratase: ACO2 (116233391), ACO1 (116240255). Then: Isocitrate <=> cis-Aconitate + H2O (R01900, EC 4.2.1.3). Catalysed by aconitate hydratase: ACO2, ACO1. Alternatively: Citrate <=> Isocitrate (R01324, EC 4.2.1.3). Catalysed by aconitate hydratase: ACO2, ACO1.
3. Isocitrate => 2-Oxoglutarate. Isocitrate + NADP+ <=> Oxalosuccinate + NADPH + H+ (R01899, EC 1.1.1.42). Catalysed by isocitrate dehydrogenase: IDH2 (116225520), IDH1 (116234032). Then: Oxalosuccinate <=> 2-Oxoglutarate + CO2 (R00268, EC 1.1.1.42). Catalysed by isocitrate dehydrogenase: IDH2, IDH1. Alternatively: Isocitrate + NADP+ <=> 2-Oxoglutarate + CO2 + NADPH + H+ (R00267, EC 1.1.1.42). Catalysed by isocitrate dehydrogenase: IDH2, IDH1. Alternatively: Isocitrate + NAD+ <=> 2-Oxoglutarate + CO2 + NADH + H+ (R00709, EC 1.1.1.41). Catalysed by isocitrate dehydrogenase (NAD+): IDH3B (116225633), IDH3G (116240917), IDH3A (116244595).

## Further reactions
  3-Methyl-2-oxobutanoic acid <=> L-Valine. L-Valine + 2-Oxoglutarate <=> 3-Methyl-2-oxobutanoic acid + L-Glutamate (R01214, EC 2.6.1.42). Catalysed by branched-chain amino acid aminotransferase: BCAT1 (116231808), 116239620.
  (S)-3-Methyl-2-oxopentanoic acid <=> L-Isoleucine. L-Isoleucine + 2-Oxoglutarate <=> (S)-3-Methyl-2-oxopentanoic acid + L-Glutamate (R02199, EC 2.6.1.42). Catalysed by branched-chain amino acid aminotransferase: BCAT1, 116239620.
  N-Acetylornithine => L-Ornithine. N-Acetylornithine + H2O <=> Acetate + L-Ornithine (R00669, EC 3.5.1.14). Catalysed by aminoacylase: ACY1 (116241064).
  2-Oxoglutarate <=> L-Glutamate. L-Alanine + 2-Oxoglutarate <=> Pyruvate + L-Glutamate (R00258, EC 2.6.1.2). Catalysed by alanine transaminase: GPT2 (116243655).
  Links 2-Oxoglutarate + L-Phenylalanine and L-Glutamate + Phenylpyruvate. L-Phenylalanine + 2-Oxoglutarate <=> Phenylpyruvate + L-Glutamate (R00694, EC 2.6.1.1). Catalysed by aspartate aminotransferase, cytoplasmic: GOT1 (116231728); aspartate aminotransferase, mitochondrial: GOT2 (116243880).
  Links 2-Oxoglutarate + L-Tyrosine and L-Glutamate + 3-(4-Hydroxyphenyl)pyruvate. L-Tyrosine + 2-Oxoglutarate <=> 3-(4-Hydroxyphenyl)pyruvate + L-Glutamate (R00734, EC 2.6.1.1). Catalysed by aspartate aminotransferase, cytoplasmic: GOT1; aspartate aminotransferase, mitochondrial: GOT2.
  2-Oxoglutarate => Succinyl-CoA. 2-Oxoglutarate + CoA + NAD+ <=> Succinyl-CoA + CO2 + NADH + H+ (R08549, EC 1.2.1.105). Catalysed by 2-oxoglutarate dehydrogenase E1 component: OGDH (116231321), OGDHL (116234717); dihydrolipoyl dehydrogenase: DLD (116233064); 2-oxoglutarate dehydrogenase E2 component (dihydrolipoamide succinyltransferase): DLST (116229405).
  2-Oxoadipate => Glutaryl-CoA. 2-Oxoadipate + CoA + NAD+ <=> Glutaryl-CoA + CO2 + NADH + H+ (R01933, EC 1.2.1.-). Catalysed by dihydrolipoyl dehydrogenase: DLD; 2-oxoglutarate dehydrogenase E2 component (dihydrolipoamide succinyltransferase): DLST; 2-oxoadipate dehydrogenase E1 component: DHTKD1 (116240325).
  2-Oxoadipate <=> L-2-Aminoadipate. L-2-Aminoadipate + 2-Oxoglutarate <=> 2-Oxoadipate + L-Glutamate (R01939, EC 2.6.1.39). Catalysed by kynurenine/2-aminoadipate aminotransferase: AADAT (116242842).
  Pyruvate => Acetyl-CoA. Pyruvate + CoA + NAD+ <=> Acetyl-CoA + CO2 + NADH + H+ (R00209, EC 1.2.1.104). Catalysed by pyruvate dehydrogenase E1 component subunit alpha: PDHA1 (116232759); pyruvate dehydrogenase E1 component subunit beta: PDHB (116237380); dihydrolipoyl dehydrogenase: DLD; pyruvate dehydrogenase E2 component (dihydrolipoyllysine-residue acetyltransferase): DLAT (116233208).
  3-Methyl-2-oxobutanoic acid => 2-Methylpropanoyl-CoA. 3-Methyl-2-oxobutanoic acid + CoA + NAD+ <=> 2-Methylpropanoyl-CoA + CO2 + NADH + H+ (R01210, EC 1.2.1.25). Catalysed by 2-oxoisovalerate dehydrogenase E1 component subunit beta: BCKDHB (116240505); dihydrolipoyl dehydrogenase: DLD; 2-oxoisovalerate dehydrogenase E2 component (dihydrolipoyl transacylase): DBT (116243463).
  2-Oxobutanoate <=> (S)-2-Aminobutanoate. (S)-2-Aminobutanoate + 2-Oxoglutarate <=> 2-Oxobutanoate + L-Glutamate (R10991, EC 2.6.1.42). Catalysed by branched-chain amino acid aminotransferase: BCAT1, 116239620.
  2-Oxobutanoate <=> (S)-2-Aminobutanoate. L-Alanine + 2-Oxobutanoate <=> Pyruvate + (S)-2-Aminobutanoate (R10992, EC 2.6.1.44). Catalysed by alanine-glyoxylate transaminase / (R)-3-amino-2-methylpropionate-pyruvate transaminase: AGXT2 (116238630).
  (S)-3-Methyl-2-oxopentanoic acid => (S)-2-Methylbutanoyl-CoA. (S)-3-Methyl-2-oxopentanoic acid + CoA + NAD+ <=> (S)-2-Methylbutanoyl-CoA + CO2 + NADH + H+ (R03171, EC 1.2.1.25). Catalysed by 2-oxoisovalerate dehydrogenase E1 component subunit beta: BCKDHB; dihydrolipoyl dehydrogenase: DLD; 2-oxoisovalerate dehydrogenase E2 component (dihydrolipoyl transacylase): DBT.
  Oxaloacetate <=> L-Aspartate. L-Aspartate + 2-Oxoglutarate <=> Oxaloacetate + L-Glutamate (R00355, EC 2.6.1.1). Catalysed by aspartate aminotransferase, cytoplasmic: GOT1; aspartate aminotransferase, mitochondrial: GOT2.
  4-Methyl-2-oxopentanoate <=> L-Leucine. L-Leucine + 2-Oxoglutarate <=> 4-Methyl-2-oxopentanoate + L-Glutamate (R01090, EC 2.6.1.42). Catalysed by branched-chain amino acid aminotransferase: BCAT1, 116239620.
  4-Methyl-2-oxopentanoate => 3-Methylbutanoyl-CoA. 4-Methyl-2-oxopentanoate + CoA + NAD+ <=> 3-Methylbutanoyl-CoA + CO2 + NADH + H+ (R01651, EC 1.2.1.25). Catalysed by 2-oxoisovalerate dehydrogenase E1 component subunit beta: BCKDHB; dihydrolipoyl dehydrogenase: DLD; 2-oxoisovalerate dehydrogenase E2 component (dihydrolipoyl transacylase): DBT.
  L-Alanine <=> Pyruvate. L-Alanine + Glyoxylate <=> Pyruvate + Glycine (R00369, EC 2.6.1.44). Catalysed by alanine-glyoxylate transaminase / (R)-3-amino-2-methylpropionate-pyruvate transaminase: AGXT2; alanine-glyoxylate transaminase / serine-glyoxylate transaminase / serine-pyruvate transaminase: AGXT (116230986).
  Links 2-Oxo-5-methylthiopentanoic acid and Homomethionine. 2-Oxo-5-methylthiopentanoic acid + L-Amino acid <=> Homomethionine + 2-Oxo acid (R08622, EC 2.6.1.-). Catalysed by branched-chain amino acid aminotransferase: BCAT1, 116239620.
  Links 2-Oxo-6-methylthiohexanoic acid and Dihomomethionine. 2-Oxo-6-methylthiohexanoic acid + L-Amino acid <=> Dihomomethionine + 2-Oxo acid (R08626, EC 2.6.1.-). Catalysed by branched-chain amino acid aminotransferase: BCAT1, 116239620.

## Modules complete in this genome
  Lysine degradation, lysine => saccharopine => acetoacetyl-CoA (M00032)
  Citrate cycle, first carbon oxidation, oxaloacetate => 2-oxoglutarate (M00010)
  Citrate cycle, second carbon oxidation, 2-oxoglutarate => oxaloacetate (M00011)
  Pyruvate oxidation, pyruvate => acetyl-CoA (M00307)
